# Proteasome - Rhodococcus sp. 21391
KEGG pathway rhzq03050
Organism: Rhodococcus sp. 21391 (Prokaryotes > Bacteria > Actinomycetota > Rhodococcus)
Genes are placed on KEGG's reference pathway by orthology. The organism may not use every step.
Only part of this genome's gene assignments is listed here.
Class: Genetic Information Processing > Folding, sorting and degradation

## Genes
* prcA (GO592_10100): proteasome alpha subunit [K03432; EC 3.4.25.1]
* prcB (GO592_10095): proteasome beta subunit [K03433; EC 3.4.25.1]
* arc (GO592_10070): proteasome-associated ATPase [K13527]
